L-histidine biosynthesis in Dyadobacter sp. SG02
Subsystem of Dyadobacter_sp_SG02 (AuReMe/HoloInteract), a genome-scale metabolic model of Dyadobacter sp. SG02. It holds 8 reactions and 8 genes.

1. ATP phosphoribosyltransferase
   1-(5-phospho-β-D-ribosyl)-ATP + diphosphate ⇌ ATP + 5-phospho-α-D-ribose 1-diphosphate  (cytosol)
   Genes: BMW93_RS13000

2. histidinol-phosphate transaminase
   L-histidinol phosphate + 2-oxoglutarate ⇌ 3-(imidazol-4-yl)-2-oxopropyl phosphate + L-glutamate  (cytosol)
   Genes: (BMW93_RS12980) or (BMW93_RS15810)

3. bifunctional histidinol-phosphatase/imidazoleglycerol-phosphate dehydratase HisB
   L-histidinol phosphate + H2O → histidinol + phosphate  (cytosol)
   Genes: BMW93_RS08885

4. bifunctional phosphoribosyl-AMP cyclohydrolase/phosphoribosyl-ATP diphosphatase HisIE
   1-(5-phospho-β-D-ribosyl)-ATP + H2O → 1-(5-phospho-β-D-ribosyl)-AMP + diphosphate + H+  (cytosol)
   Genes: BMW93_RS10430

5. bifunctional phosphoribosyl-AMP cyclohydrolase/phosphoribosyl-ATP diphosphatase HisIE
   1-(5-phospho-β-D-ribosyl)-AMP + H2O → 1-(5-phospho-β-D-ribosyl)-5-[(5-phosphoribosylamino)methylideneamino]imidazole-4-carboxamide  (cytosol)
   Genes: BMW93_RS10430

6. 1-(5-phosphoribosyl)-5-[(5- phosphoribosylamino)methylideneamino]imidazole-4- carboxamide isomerase
   1-(5-phospho-β-D-ribosyl)-5-[(5-phosphoribosylamino)methylideneamino]imidazole-4-carboxamide → phosphoribulosylformimino-AICAR-phosphate  (cytosol)
   Genes: BMW93_RS10440

7. imidazole glycerol phosphate synthase subunit HisF
   L-glutamine + phosphoribulosylformimino-AICAR-phosphate → H+ + L-glutamate + D-erythro-1-(imidazol-4-yl)-glycerol 3-phosphate + 5-amino-1-(5-phospho-D-ribosyl)imidazole-4-carboxamide  (cytosol)
   Genes: (BMW93_RS10435) or (BMW93_RS10445)

8. bifunctional histidinol-phosphatase/imidazoleglycerol-phosphate dehydratase HisB
   D-erythro-1-(imidazol-4-yl)-glycerol 3-phosphate → 3-(imidazol-4-yl)-2-oxopropyl phosphate + H2O  (cytosol)
   Genes: BMW93_RS08885